One subsystem of 1261057.4 (emmamglass/bacterialvaginosis_interactions), a genome-scale metabolic model of Gardnerella vaginalis JCP7275: 5 reactions and 9 genes.
The model file names no subsystems; reactions are grouped by the subsystem or pathway that their identifiers have in BiGG, VMH, KEGG or MetaCyc, so a group may be only a fragment of its pathway.
The model names genes by KEGG entries, such as gvh:HMPREF9231_0240. These are probably homologs, not this organism's own genes.

- CoA + Acetaldehyde + NAD <=> Acetyl-CoA + NADH + H+ in the cytosol. Acetaldehyde Dehydrogenase (Acetylating) (EC 1.2.1.10), encoded by gvh:HMPREF9231_0240.
- 2-Phenylacetamide + H2O + H+ <=> NH3 + PACT in the cytosol. 2-phenylacetamide amidohydrolase (EC 3.5.1.4), encoded by vei:Veis_0353 or lagg:B0E33_10030.
- PACT + ATP + CoA => Phenylacetyl-CoA + PPi + AMP + 2 H+ in the cytosol. Phenylacetate-Coa Ligase (EC 6.2.1.30), encoded by dba:Dbac_1405 or dwd:DSCW_47150 or dalk:DSCA_28400.
- L-Glutamate + Phenylpyruvate <=> 2-Oxoglutarate + L-Phenylalanine in the cytosol. Phenylalanine Transaminase (EC 2.6.1.1, 2.6.1.5, 2.6.1.57), encoded by gvg:HMPREF0421_20325 or gvg:HMPREF0421_21299.
- Phenylpyruvate <=> enol-Phenylpyruvate in the cytosol. Phenylpyruvate keto-enol-isomerase (EC 5.3.2.1), encoded by tee:Tel_09965.

Subsystem: Phenylalanine metabolism